One subsystem of AGORA2 Lactobacillus rhamnosus LRHMDP2, a genome-scale metabolic model of Lactobacillus rhamnosus LRHMDP2, version 2.01: 171 reactions and 3 genes.
Reactions are grouped by the subsystem they have in other AGORA2 strains.

1. 1-hydroxy S-ibuprofen beta-glucuronidase
   1-hydroxy S-ibuprofen-glucuronide + H2O → 1-hydroxy S-ibuprofen + D-glucuronate + H+  (cytoplasm)
   Genes: 1203258.5.2859_56.peg

2. 1-OH-midazolam-glucuronide beta-glucuronidase
   1-OH-midazolam-glucuronide + H2O → 1-OH-midazolam + D-glucuronate  (cytoplasm)
   Genes: 1203258.5.2859_56.peg

3. 2-hydroxy-atorvastatin-acyl-glucuronide beta-glucuronidase
   2-hydroxy-atorvastatin-acyl-glucuronide + H2O → 2-hydroxy-atorvastatin-acid / ortho-hydroxy-atorvastatin acid + D-glucuronate + H+  (cytoplasm)
   Genes: 1203258.5.2859_56.peg

4. 2-hydroxy-atorvastatin-lactone-glucuronide beta-glucuronidase
   2-hydroxy-atorvastatin-lactone-glucuronide + H2O → 2-hydroxy-atorvastatin-lactone / ortho-hydroxy-atorvastatin lactone + D-glucuronate  (cytoplasm)
   Genes: 1203258.5.2859_56.peg

5. 2-hydroxy-S-ibuprofen beta-glucuronidase
   2-hydroxy S-ibuprofen-glucuronide + H2O → 2-hydroxy-S-ibuprofen + D-glucuronate + H+  (cytoplasm)
   Genes: 1203258.5.2859_56.peg

6. 2-Hydroxy Carbamazepine Glucuronide beta-glucuronidase
   2-Hydroxy Carbamazepine Glucuronide + H2O → 2-Hydroxycarbamazepine + D-glucuronate  (cytoplasm)
   Genes: 1203258.5.2859_56.peg

7. 2-Hydroxymetronidazole Glucuronide beta-glucuronidase
   2-Hydroxymetronidazole Glucuronide + H2O → 2-Hydroxymetronidazole + D-glucuronate  (cytoplasm)
   Genes: 1203258.5.2859_56.peg

8. 3-hydroxy S-ibuprofen beta-glucuronidase
   3-hydroxy S-ibuprofen-glucuronide + H2O → 3-hydroxy S-ibuprofen + D-glucuronate + H+  (cytoplasm)
   Genes: 1203258.5.2859_56.peg

9. 3-Hydroxy Carbamazepine Glucuronide beta-glucuronidase
   3-Hydroxy Carbamazepine Glucuronide + H2O → 3-Hydroxycarbamazepine + D-glucuronate  (cytoplasm)
   Genes: 1203258.5.2859_56.peg

10. 3-Hydroxydesloratadine Glucuronide beta-glucuronidase
   3-Hydroxydesloratadine Glucuronide + H2O → 3-Hydroxydesloratadine + D-glucuronate  (cytoplasm)
   Genes: 1203258.5.2859_56.peg

11. 3-Hydroxy N-Desethylamiodarone Glucuronide (3-Hydroxy_MDEA_Glc) (M15) beta-glucuronidase
   3-Hydroxy N-Desethylamiodarone Glucuronide (3-Hydroxy_MDEA_Glc) (M15) + H2O → 3-Hydroxy N-Desethylamiodarone (3-Hydroxy_MDEA) (M8) + D-glucuronate  (cytoplasm)
   Genes: 1203258.5.2859_56.peg

12. 3-Hydroxymorphinan O-Glucuronide beta-glucuronidase
   3-Hydroxymorphinan O-Glucuronide + H2O → 3-Hydroxymorphinan + D-glucuronate  (cytoplasm)
   Genes: 1203258.5.2859_56.peg

13. 4-Dehydroxytempol 1-O-Glucuronide beta-glucuronidase
   4-Dehydroxytempol 1-O-Glucuronide + H2O → 4-Dehydroxytempol + D-glucuronate + H+  (cytoplasm)
   Genes: 1203258.5.2859_56.peg

14. 4-OH-midazolam-glucuronide beta-glucuronidase
   4-OH-midazolam-glucuronide + H2O → 4-OH-midazolam + D-glucuronate  (cytoplasm)
   Genes: 1203258.5.2859_56.peg

15. 4-Hydroxydiclofenac Glucuronide beta-glucuronidase
   4-Hydroxydiclofenac Glucuronide + H2O → 4-Hydroxydiclofenac + D-glucuronate + H+  (cytoplasm)
   Genes: 1203258.5.2859_56.peg

16. 4-Hydroxybenzyl Ketoprofen Glucuronide beta-glucuronidase
   4-Hydroxybenzyl Ketoprofen Glucuronide + H2O → 4-Hydroxybenzyl Ketoprofen + D-glucuronate + H+  (cytoplasm)
   Genes: 1203258.5.2859_56.peg

17. 4-Hydroxy Levamisole Glucuronide beta-glucuronidase
   4-Hydroxy Levamisole Glucuronide + H2O → 4-Hydroxy Levamisole (M1) + D-glucuronate  (cytoplasm)
   Genes: 1203258.5.2859_56.peg

18. 4-Hydroxymethamphetamine Glucuronide beta-glucuronidase
   4-Hydroxymethamphetamine Glucuronide + H2O → 4-Hydroxymethamphetamine + D-glucuronate + H+  (cytoplasm)
   Genes: 1203258.5.2859_56.peg

19. 4-Hydroxypropranolol Glucuronide beta-glucuronidase
   4-Hydroxypropranolol Glucuronide + H2O → 4-Hydroxypropanolol + D-glucuronate  (cytoplasm)
   Genes: 1203258.5.2859_56.peg

20. 4-Hydroxy Triazolam Glucuronide beta-glucuronidase
   4-Hydroxy Triazolam Glucuronide + H2O → 4-Hydroxytriazolam + D-glucuronate  (cytoplasm)
   Genes: 1203258.5.2859_56.peg

21. 4-Hydroxyvoriconazole Glucuronide beta-glucuronidase
   4-Hydroxyvoriconazole Glucuronide + H2O → 4-Hydroxyvoriconazole + D-glucuronate + H+  (cytoplasm)
   Genes: 1203258.5.2859_56.peg

22. 5-hydroxy-fluvastatin-glucuronide beta-glucuronidase
   5-hydroxy-fluvastatin-glucuronide + H2O → 5-hydroxy-fluvastatin + D-glucuronate  (cytoplasm)
   Genes: 1203258.5.2859_56.peg

23. 5-Hydroxy-Sulfapyridine-O-Glucuronide beta-glucuronidase
   5-Hydroxy-Sulfapyridine-O-Glucuronide + H2O → 5-Hydroxy-Sulfapyridine + D-glucuronate + H+  (cytoplasm)
   Genes: 1203258.5.2859_56.peg

24. 6-beta-OH-gliclazide-glucuronide beta-glucuronidase
   6-beta-OH-gliclazide-glucuronide + H2O → 6-beta-OH-gliclazide + D-glucuronate  (cytoplasm)
   Genes: 1203258.5.2859_56.peg

25. 6-hydroxy-fluvastatin-glucuronide beta-glucuronidase
   6-hydroxy-fluvastatin-glucuronide + H2O → 6-hydroxy-fluvastatin + D-glucuronate  (cytoplasm)
   Genes: 1203258.5.2859_56.peg

26. 7-beta-OH-gliclazide beta-glucuronidase
   7-beta-OH-gliclazide-glucuronide + H2O → 7-beta-OH-gliclazide + D-glucuronate  (cytoplasm)
   Genes: 1203258.5.2859_56.peg

27. 7-hydroxy-Efavirenz Glucuronide beta-glucuronidase
   7-hydroxy-Efavirenz Glucuronide + H2O → 7-hydroxy-Efavirenz + D-glucuronate + H+  (cytoplasm)
   Genes: 1203258.5.2859_56.peg

28. 8 14-Dihydroxyefavirenz Glucuronide beta-glucuronidase
   8,14-Dihydroxyefavirenz Glucuronide + H2O → 8,14-Dihydroxyefavirenz + D-glucuronate + H+  (cytoplasm)
   Genes: 1203258.5.2859_56.peg

29. 8-hydroxy-Efavirenz Glucuronide beta-glucuronidase
   8-hydroxy-Efavirenz Glucuronide + H2O → 8-hydroxy-Efavirenz + D-glucuronate + H+  (cytoplasm)
   Genes: 1203258.5.2859_56.peg

30. Acetaminophen glucuronide beta-glucuronidase
   Acetaminophen glucuronide + H2O → acetaminophen/ paracetamol + D-glucuronate  (cytoplasm)
   Genes: 1203258.5.2859_56.peg

31. Acetaminophen Glucuronide beta-glucuronidase
   Acetaminophen Glucuronide + H2O → acetaminophen/ paracetamol + D-glucuronate  (cytoplasm)
   Genes: 1203258.5.2859_56.peg

32. Acetyl 4-Aminobenzoylglycine Glucuronide beta-glucuronidase
   Acetyl 4-Aminobenzoylglycine Glucuronide + H2O → Acetyl 4-Aminobenzoylglycine + D-glucuronate  (cytoplasm)
   Genes: 1203258.5.2859_56.peg

33. 4-Hydroxyalprazolam Glucuronide beta-glucuronidase
   4-Hydroxyalprazolam Glucuronide + H2O → 4-Hydroxyalprazolam + D-glucuronate  (cytoplasm)
   Genes: 1203258.5.2859_56.peg

34. Alpha-Hydroxyalprazolam Glucuronide beta-glucuronidase
   Alpha-Hydroxyalprazolam Glucuronide + H2O → Alpha-Hydroxyalprazolam + D-glucuronate  (cytoplasm)
   Genes: 1203258.5.2859_56.peg

35. Desmethylalfentanil Glucuronide (AM14 Glucuronide) beta-glucuronidase
   Desmethylalfentanil Glucuronide (AM14 Glucuronide) + H2O → Desmethylalfentanil (AM14) + D-glucuronate + H+  (cytoplasm)
   Genes: 1203258.5.2859_56.peg

36. AM1c-glucuronide (cyclosporine) beta-glucuronidase
   AM1c-glucuronide (cyclosporine) + H2O → AM1c (cyclosporine) + D-glucuronate  (cytoplasm)
   Genes: 1203258.5.2859_56.peg

37. N-(4-Hydroxyphenyl)Propanamide Glucuronide (AM5 Glucuronide) beta-glucuronidase
   N-(4-Hydroxyphenyl)Propanamide Glucuronide (AM5 Glucuronide) + H2O → N-(4-Hydroxyphenyl)Propanamide (AM5) + D-glucuronate + H+  (cytoplasm)
   Genes: 1203258.5.2859_56.peg

38. Desmethylnoralfentanil Glucuronide (AM6 Glucuronide) beta-glucuronidase
   Desmethylnoralfentanil Glucuronide (AM6 Glucuronide) + H2O → Desmethylnoralfentanil (AM6) + D-glucuronate + H+  (cytoplasm)
   Genes: 1203258.5.2859_56.peg

39. Carboxylamiodarone Glucuronide (M19) beta-glucuronidase
   Carboxylamiodarone Glucuronide (M19) + H2O → Carboxylamiodarone (M12) + D-glucuronate + H+  (cytoplasm)
   Genes: 1203258.5.2859_56.peg

40. Amiodarone Glucuronide (M16) beta-glucuronidase
   Amiodarone Glucuronide (M16) + H2O → Amiodarone + D-glucuronate + H+  (cytoplasm)
   Genes: 1203258.5.2859_56.peg

41. Amantadine M6 Glucuronide beta-glucuronidase
   Amantadine M6 Glucuronide + H2O → Oxidation Product Of M3 M6 + D-glucuronate  (cytoplasm)
   Genes: 1203258.5.2859_56.peg

42. 4-Aminobenzoylglycine Glucuronide beta-glucuronidase
   4-Aminobenzoylglycine Glucuronide + H2O → 4-Aminobenzoylglycine + D-glucuronate  (cytoplasm)
   Genes: 1203258.5.2859_56.peg

43. atorvastatin-acyl-glucuronide / G2 beta-glucuronidase
   atorvastatin-acyl-glucuronide / G2 → atorvastatin-lactone + D-glucuronate  (cytoplasm)
   Genes: 1203258.5.2859_56.peg

44. atorvastatin-ether-glucuronide -G1 beta-glucuronidase
   atorvastatin-ether-glucuronide -G1 + 2 H2O → atorvastatin-acid + 2 D-glucuronate  (cytoplasm)
   Genes: 1203258.5.2859_56.peg

45. atorvastatin-lactone-ether-glucuronide / G3 beta-glucuronidase
   atorvastatin-lactone-ether-glucuronide / G3 + H2O → atorvastatin-lactone + D-glucuronate  (cytoplasm)
   Genes: 1203258.5.2859_56.peg

46. Bis-(P-Hydroxy-Phenyl)-Pyridyl-2-Methane Glucuronide beta-glucuronidase
   Bis-(P-Hydroxy-Phenyl)-Pyridyl-2-Methane Glucuronide + H2O → (Bis-(P-Hydroxyphenyl)-Pyridyl-2-Methane + D-glucuronate + H+  (cytoplasm)
   Genes: 1203258.5.2859_56.peg

47. BILR M10 beta-glucuronidase
   BILR M10 + H2O → BILR 355 + D-glucuronate + H+  (cytoplasm)
   Genes: 1203258.5.2859_56.peg

48. BILR M12 beta-glucuronidase
   BILR M12 + H2O → BILR M7 + D-glucuronate + H+  (cytoplasm)
   Genes: 1203258.5.2859_56.peg

49. BILR M15 beta-glucuronidase
   BILR M15 + H2O → BILR M14 + D-glucuronate + H+  (cytoplasm)
   Genes: 1203258.5.2859_56.peg

50. BILR M16 beta-glucuronidase
   BILR M16 + H2O → BILR 355 + D-glucuronate + H+  (cytoplasm)
   Genes: 1203258.5.2859_56.peg

51. Bosentan Glucuronide beta-glucuronidase
   Bosentan Glucuronide + H2O → Bosentan + D-glucuronate + H+  (cytoplasm)
   Genes: 1203258.5.2859_56.peg

52. Benzoic Acid Glucuronide beta-glucuronidase
   Benzoic Acid Glucuronide + H2O → benzoate + D-glucuronate + H+  (cytoplasm)
   Genes: 1203258.5.2859_56.peg

53. S-carboxy ibuprofen beta-glucuronidase
   S-carboxy ibuprofen glucuronide + H2O → S-carboxy ibuprofen + D-glucuronate + H+  (cytoplasm)
   Genes: 1203258.5.2859_56.peg

54. Carbamazepine Glucuronide beta-glucuronidase
   Carbamazepine Glucuronide + H2O → Carbamazepine + D-glucuronate  (cytoplasm)
   Genes: 1203258.5.2859_56.peg

55. CD6168 Glucuronide beta-glucuronidase
   CD6168 Glucuronide + H2O → CD6168 + D-glucuronate + 2 H+  (cytoplasm)
   Genes: 1203258.5.2859_56.peg

56. Chloramphenicol 3-Glucuronide beta-glucuronidase
   Chloramphenicol 3-Glucuronide + H2O → Chloramphenicol + D-glucuronate  (cytoplasm)
   Genes: 1203258.5.2859_56.peg

57. Chloramphenicol Microbiota nitroreduction
   Chloramphenicol + H+ + NADPH ⇌ H2O + NADP+ + Nitrosochloramphenicol  (cytoplasm)
   Genes: 1203258.5.2419.peg

58. Carboxycelecoxib Glucuronide beta-glucuronidase
   Carboxycelecoxib Glucuronide + H2O → Carboxycelecoxib + D-glucuronate + H+  (cytoplasm)
   Genes: 1203258.5.2859_56.peg

59. Celecoxib Glucuronide beta-glucuronidase
   Celecoxib Glucuronide + H2O → Celecoxib + D-glucuronate  (cytoplasm)
   Genes: 1203258.5.2859_56.peg

60. Clopidogrel Acyl-Beta-D-Glucuronide beta-glucuronidase
   Clopidogrel Acyl-Beta-D-Glucuronide + H2O → Clopidogrel Carboxylic Acid + D-glucuronate  (cytoplasm)
   Genes: 1203258.5.2859_56.peg

61. cerivastatin-M1-glucuronide beta-glucuronidase
   cerivastatin-M1-glucuronide + H2O → cerivastatin-M1 + D-glucuronate  (cytoplasm)
   Genes: 1203258.5.2859_56.peg

62. cerivastatin-M23-glucuronide beta-glucuronidase
   cerivastatin-M23-glucuronide + H2O → cerivastatin-M23 + D-glucuronate  (cytoplasm)
   Genes: 1203258.5.2859_56.peg

63. Clonazepam Microbiota nitroreduction
   Clonazepam + 3 H+ + 3 NADPH ⇌ 7-Aminoclonazepam + 2 H2O + 3 NADP+  (cytoplasm)
   Genes: 1203258.5.2419.peg

64. Deaminated Amiodarone Glucuronide (M14) beta-glucuronidase
   Deaminated Amiodarone Glucuronide (M14) + H2O → Deaminated Amiodarone (M5) + D-glucuronate  (cytoplasm)
   Genes: 1203258.5.2859_56.peg

65. Diclofenac Acyl Glucuronide beta-glucuronidase
   Diclofenac Acyl Glucuronide + H2O → Diclofenac + D-glucuronate + H+  (cytoplasm)
   Genes: 1203258.5.2859_56.peg

66. Di-N-Desethylamiodarone Glucuronide Conjugate (DDEA_Glc) beta-glucuronidase
   Di-N-Desethylamiodarone Glucuronide Conjugate (DDEA_Glc) + H2O → Di-N-Desethylamiodarone (DDEA) + D-glucuronate  (cytoplasm)
   Genes: 1203258.5.2859_56.peg

67. Desmethylastemozole Glucuronide beta-glucuronidase
   Desmethylastemozole Glucuronide + H2O → Desmethylastemizole + D-glucuronate  (cytoplasm)
   Genes: 1203258.5.2859_56.peg

68. Cytidine Deaminase (Gemcitabine)
   Gemcitabine + H2O + H+ → 2,2-Difluorodeoxyuridine + Ammonium  (cytoplasm)
   Genes: 1203258.5.746.peg

69. Digoxin 16-Glucuronide beta-glucuronidase
   Digoxin 16-Glucuronide + H2O → Digoxin + D-glucuronate + H+  (cytoplasm)
   Genes: 1203258.5.2859_56.peg

70. Deleobuvir Glucuronide beta-glucuronidase
   Deleobuvir Glucuronide + H2O → Deleobuvir + D-glucuronate + 2 H+  (cytoplasm)
   Genes: 1203258.5.2859_56.peg

71. Donepezil Metabolite M11 beta-glucuronidase
   Donepezil Metabolite M11 + H2O → 6-O-Desmethyldonepezil + D-glucuronate  (cytoplasm)
   Genes: 1203258.5.2859_56.peg

72. Donepezil Metabolite M12 beta-glucuronidase
   Donepezil Metabolite M12 + H2O → 5-O-Desmethyl Donepezil + D-glucuronate  (cytoplasm)
   Genes: 1203258.5.2859_56.peg

73. Donepezil Metabolite M13 beta-glucuronidase
   Donepezil Metabolite M13 + H2O → Donepezil Metabolite M9 + D-glucuronate  (cytoplasm)
   Genes: 1203258.5.2859_56.peg

74. Donepezil Metabolite M14 beta-glucuronidase
   Donepezil Metabolite M14 + H2O → Donepezil Metabolite M9 + D-glucuronate  (cytoplasm)
   Genes: 1203258.5.2859_56.peg

75. Etravarine Dihydroxylated Glucuronide beta-glucuronidase
   Etravarine Dihydroxylated Glucuronide + H2O → Etravarine Dihydroxylated (M4, M5, M6) + D-glucuronate + H+  (cytoplasm)
   Genes: 1203258.5.2859_56.peg

76. Dihydroxyvoriconazole Glucuronide beta-glucuronidase
   Dihydroxyvoriconazole Glucuronide + H2O → Dihydroxyvoriconazole + D-glucuronate + H+  (cytoplasm)
   Genes: 1203258.5.2859_56.peg

77. Dextrorphan O-Glucuronide beta-glucuronidase
   Dextrorphan O-Glucuronide + H2O → Dextrorphan + D-glucuronate + H+  (cytoplasm)
   Genes: 1203258.5.2859_56.peg

78. Efavirenz Glucuronide beta-glucuronidase
   Efavirenz Glucuronide + H2O → Efavirenz + D-glucuronate + H+  (cytoplasm)
   Genes: 1203258.5.2859_56.peg

79. Eltrombopag Glucuronide (M2) beta-glucuronidase
   Eltrombopag Glucuronide (M2) + H2O → Eltrombopag + D-glucuronate + H+  (cytoplasm)
   Genes: 1203258.5.2859_56.peg

80. Eltrombopag M4 (Glucuronide Conjugate) beta-glucuronidase
   Eltrombopag M4 (Glucuronide Conjugate) + H2O → D-glucuronate + H+ + Sb_Y (Intermediate Of M4)  (cytoplasm)
   Genes: 1203258.5.2859_56.peg

81. Estradiol-17-glucuronide beta-glucuronidase
   17beta-estradiol 3-glucosiduronic acid + H2O → Estradiol c + D-glucuronate + H+  (cytoplasm)
   Genes: 1203258.5.2859_56.peg

82. Estriol-16-glucuronide beta-glucuronidase
   16-Glucuronide-estriol + H2O → Estriol c + D-glucuronate + H+  (cytoplasm)
   Genes: 1203258.5.2859_56.peg

83. Estrone-3-glucuronide beta-glucuronidase
   estrone 3-glucosiduronic acid + H2O → Estrone cytosol + D-glucuronate + H+  (cytoplasm)
   Genes: 1203258.5.2859_56.peg

84. Ezetimibe Glucuronide beta-glucuronidase
   Ezetimibe Glucuronide + H2O → Ezetimibe + D-glucuronate  (cytoplasm)
   Genes: 1203258.5.2859_56.peg

85. fluvstatin-glucuronide beta-glucuronidase
   fluvstatin-glucuronide + H2O → fluvastatin + D-glucuronate  (cytoplasm)
   Genes: 1203258.5.2859_56.peg

86. des-isopropyl-dihydro-fluvastatin-tetranor-glucuronide beta-glucuronidase
   des-isopropyl-dihydro-fluvastatin-tetranor-glucuronide + H2O → des-isopropyl-dihydro-fluvastatin-tetranor + D-glucuronate  (cytoplasm)
   Genes: 1203258.5.2859_56.peg

87. Galantamine Glucuronide beta-glucuronidase
   Galantamine Glucuronide + H2O → D-glucuronate + Galantamine  (cytoplasm)
   Genes: 1203258.5.2859_56.peg

88. Gemfibrozil 1-O-Beta-Glucuronide beta-glucuronidase
   Gemfibrozil 1-O-Beta-Glucuronide + H2O → D-glucuronate + Gemfibrozil + H+  (cytoplasm)
   Genes: 1203258.5.2859_56.peg

89. M3 Glucuronide beta-glucuronidase
   M3 Glucuronide + H2O → D-glucuronate + Gemfibrozil M3 (Benzoic Acid Metabolite) + H+  (cytoplasm)
   Genes: 1203258.5.2859_56.peg

90. M2 Glucuronide beta-glucuronidase
   M2 Glucuronide + H2O → D-glucuronate + Gemfibrozil M2 (Benzyl Alcohol Metabolite) + H+  (cytoplasm)
   Genes: 1203258.5.2859_56.peg

91. M1 Glucuronide beta-glucuronidase
   M1 Glucuronide + H2O → D-glucuronate + Gemfibrozil M1 (4-Ring Hydroxylated Metabolite) + H+  (cytoplasm)
   Genes: 1203258.5.2859_56.peg

92. glucuronide-thiomethyl-acetaminophen conjugate beta-glucuronidase
   glucuronide-thiomethyl-acetaminophen conjugate + H2O → D-glucuronate + thiomethyl-conjugate-acetaminophen  (cytoplasm)
   Genes: 1203258.5.2859_56.peg

93. Hesperetin 3 7-Diglucuronide beta-glucuronidase
   H2O + Hesperetin 3,7-Diglucuronide → D-glucuronate + Hesperetin 7-O-Glucuronide (Aglycone Of Hesperidin)  (cytoplasm)
   Genes: 1203258.5.2859_56.peg

94. Hesperetin 7-O-Glucuronide (Aglycone Of Hesperidin) beta-glucuronidase
   H2O + Hesperetin 7-O-Glucuronide (Aglycone Of Hesperidin) → D-glucuronate + Hesperetin  (cytoplasm)
   Genes: 1203258.5.2859_56.peg

95. Hesperetin 3 7-Diglucuronide beta-glucuronidase
   H2O + Hesperetin 3,7-Diglucuronide → D-glucuronate + Hesperetin 3-O-Glucuronide (Aglycone Of Hesperidin)  (cytoplasm)
   Genes: 1203258.5.2859_56.peg

96. Hesperetin 3-O-Glucuronide (Aglycone Of Hesperidin) beta-glucuronidase
   H2O + Hesperetin 3-O-Glucuronide (Aglycone Of Hesperidin) → D-glucuronate + Hesperetin  (cytoplasm)
   Genes: 1203258.5.2859_56.peg

97. Hesperetin 3-O-Glucuronide 7-Sulfate beta-glucuronidase
   H2O + Hesperetin 3-O-Glucuronide 7-Sulfate → D-glucuronate + H+ + Hesperetin 7-O-Sulfate  (cytoplasm)
   Genes: 1203258.5.2859_56.peg

98. Hesperetin 7-O-Glucuronide 3-Sulfate beta-glucuronidase
   H2O + Hesperetin 7-O-Glucuronide 3-Sulfate → D-glucuronate + H+ + Hesperetin 3-O-Sulfate  (cytoplasm)
   Genes: 1203258.5.2859_56.peg

99. ibuprofen acyl glucuronide beta-glucuronidase
   H2O + ibuprofen acyl glucuronide → D-glucuronate + H+ + ibuprofen-S  (cytoplasm)
   Genes: 1203258.5.2859_56.peg

100. Indomethacin Glucuronide beta-glucuronidase
   H2O + Indomethacin Glucuronide → D-glucuronate + H+ + Indomethacin  (cytoplasm)
   Genes: 1203258.5.2859_56.peg

101. Indanyl Glucuronide M1 beta-glucuronidase
   H2O + Indanyl Glucuronide M1 → D-glucuronate + H+ + Indinavir  (cytoplasm)
   Genes: 1203258.5.2859_56.peg

102. Isosorbide 5-Mononitrate 2-Beta-D-Glucuronide beta-glucuronidase
   H2O + Isosorbide 5-Mononitrate 2-Beta-D-Glucuronide → D-glucuronate + Isosorbide 5-Mononitrate  (cytoplasm)
   Genes: 1203258.5.2859_56.peg

103. Ketoprofen Glucuronide beta-glucuronidase
   H2O + Ketoprofen Glucuronide → D-glucuronate + H+ + Ketoprofen (2-(3-Benzoylphenyl)Propionic Acid)  (cytoplasm)
   Genes: 1203258.5.2859_56.peg

104. Losartan-N1-glucuronide beta-glucuronidase
   H2O + Losartan-N1-glucuronide → D-glucuronate + H+ + Losartan  (cytoplasm)
   Genes: 1203258.5.2859_56.peg

105. Losartan-M4 (glucuronide derivative) beta-glucuronidase
   H2O + Losartan-M4 (glucuronide derivative) → D-glucuronate + H+ + Losartan-E3174/ losartan-M6  (cytoplasm)
   Genes: 1203258.5.2859_56.peg

106. Losartan-N2-glucuronide / Losartan-M7 beta-glucuronidase
   H2O + Losartan-N2-glucuronide / Losartan-M7 → D-glucuronate + H+ + Losartan  (cytoplasm)
   Genes: 1203258.5.2859_56.peg

107. Midazolam-glucuronide beta-glucuronidase
   H2O + Midazolam-Glucuronide → D-glucuronate + H+ + Midazolam  (cytoplasm)
   Genes: 1203258.5.2859_56.peg

108. Midazolam Glucuronide beta-glucuronidase
   H2O + Midazolam Glucuronide → D-glucuronate + Midazolam  (cytoplasm)
   Genes: 1203258.5.2859_56.peg

109. Misonidazole Glucuronide beta-glucuronidase
   H2O + Misonidazole Glucuronide → D-glucuronate + Misonidazole  (cytoplasm)
   Genes: 1203258.5.2859_56.peg

110. Morphine 3-Glucuronide beta-glucuronidase
   H2O + Morphine 3-Glucuronide → D-glucuronate + H+ + Morphine  (cytoplasm)
   Genes: 1203258.5.2859_56.peg

111. Morphine 6-Glucuronide beta-glucuronidase
   H2O + Morphine 6-Glucuronide → D-glucuronate + H+ + Morphine  (cytoplasm)
   Genes: 1203258.5.2859_56.peg

112. Metronidazole Beta-D-Glucuronide beta-glucuronidase
   H2O + Metronidazole Beta-D-Glucuronide → D-glucuronate + Metronidazole  (cytoplasm)
   Genes: 1203258.5.2859_56.peg

113. Nisoldipine (M5) Glucuronide beta-glucuronidase
   H2O + Nisoldipine (M5) Glucuronide → D-glucuronate + H+ + Nisoldipine (M5)  (cytoplasm)
   Genes: 1203258.5.2859_56.peg

114. Norverapamil Glucuronide beta-glucuronidase
   H2O + H+ + Norverapamil Glucuronide → D-glucuronate + Norverapamil  (cytoplasm)
   Genes: 1203258.5.2859_56.peg

115. Nitrazepam Microbiota nitroreduction
   3 H+ + 3 NADPH + Nitrazepam, Benzalin, Neozepam ⇌ 7-Amino Nitrozepam + 2 H2O + 3 NADP+  (cytoplasm)
   Genes: 1203258.5.2419.peg

116. N-Hydroxylated Phenacetin Glucuronide beta-glucuronidase
   N-Hydroxylated Phenacetin Glucuronide + H2O → N-Hydroxylated Phenacetin + D-glucuronate  (cytoplasm)
   Genes: 1203258.5.2859_56.peg

117. O-Desmethylepigalantamine Glucuronide beta-glucuronidase
   H2O + O-Desmethylepigalantamine Glucuronide → D-glucuronate + O-Desmethylepigalantamine  (cytoplasm)
   Genes: 1203258.5.2859_56.peg

118. O-Desmethylgalantamine Glucuronide beta-glucuronidase
   H2O + O-Desmethylgalantamine Glucuronide → D-glucuronate + O-Desmethylgalantamine  (cytoplasm)
   Genes: 1203258.5.2859_56.peg

119. Etravarine Monohydroxylated Glucuronide (M7) beta-glucuronidase
   H2O + Etravarine Monohydroxylated Glucuronide (M7) → D-glucuronate + H+ + Etravarine Monohydroxylated (M1, M2, M3)  (cytoplasm)
   Genes: 1203258.5.2859_56.peg

120. Phenobarbital O-Glucuronide beta-glucuronidase
   H2O + Phenobarbital O-Glucuronide → D-glucuronate + P-Hydroxyphenobarbital  (cytoplasm)
   Genes: 1203258.5.2859_56.peg

121. 3-(3-Hydroxyphenyl)Propionate Glucuronide beta-glucuronidase
   H2O + 3-(3-Hydroxyphenyl)Propionate Glucuronide → D-glucuronate + p-hydroxyphenylpropionic acid  (cytoplasm)
   Genes: 1203258.5.2859_56.peg

122. Phenacetin Glucuronide beta-glucuronidase
   H2O + Phenacetin Glucuronide → N-Hydroxylated Phenacetin + D-glucuronate  (cytoplasm)
   Genes: 1203258.5.2859_56.peg

123. Probenecid Acyl Beta-D-Glucuronide beta-glucuronidase
   H2O + Probenecid Acyl Beta-D-Glucuronide → D-glucuronate + H+ + Probenecid  (cytoplasm)
   Genes: 1203258.5.2859_56.peg

124. Prontosil Glucuronide beta-glucuronidase
   H2O + Prontosil Glucuronide → D-glucuronate + Prontosil  (cytoplasm)
   Genes: 1203258.5.2859_56.peg

125. Propranolol Glucuronide beta-glucuronidase
   H2O + Propranolol Glucuronide → D-glucuronate + Propranolol  (cytoplasm)
   Genes: 1203258.5.2859_56.peg

126. Paroxetine Mii Glucuronide beta-glucuronidase
   H2O + Paroxetine Mii Glucuronide → D-glucuronate + H+ + Paroxetine Mii  (cytoplasm)
   Genes: 1203258.5.2859_56.peg

127. Paroxetine Mi Glucuronide beta-glucuronidase
   H2O + Paroxetine Mi Glucuronide → D-glucuronate + H+ + Paroxetine Mi  (cytoplasm)
   Genes: 1203258.5.2859_56.peg

128. pitavastatin-glucuronide beta-glucuronidase
   2 H2O + pitavastatin-glucuronide → 2 D-glucuronate + 2 H+ + pitavastatin  (cytoplasm)
   Genes: 1203258.5.2859_56.peg

129. pravastatin glucuronide beta-glucuronidase
   H2O + pravastatin glucuronide → D-glucuronate + pravastatin  (cytoplasm)
   Genes: 1203258.5.2859_56.peg

130. Lactam N-Glucuronide Of R406 beta-glucuronidase
   H2O + Lactam N-Glucuronide Of R406 → D-glucuronate + H+ + R406  (cytoplasm)
   Genes: 1203258.5.2859_56.peg

131. Glucuronide R529 beta-glucuronidase
   H2O + Glucuronide R529 → D-glucuronate + H+ + R529  (cytoplasm)
   Genes: 1203258.5.2859_56.peg

132. Regorafenib-glucuronide beta-glucuronidase
   H2O + regorafenib-N-β-glucuronide → D-glucuronate + H+ + Regorafenib  (cytoplasm)
   Genes: 1203258.5.2859_56.peg

133. Repaglinide Acyl-Beta-D-Glucuronide beta-glucuronidase
   H2O + Repaglinide Acyl-Beta-D-Glucuronide → D-glucuronate + H+ + Repaglinide  (cytoplasm)
   Genes: 1203258.5.2859_56.peg

134. SKF 104557 Carbamyl Glucuronide beta-glucuronidase
   H2O + SKF 104557 Carbamyl Glucuronide → CO2 + D-glucuronate + H+ + SKF 104557 (N-Despropyl Ropinirole)  (cytoplasm)
   Genes: 1203258.5.2859_56.peg

135. SKF 96990 Glucuronide beta-glucuronidase
   H2O + SKF 96990 Glucuronide → D-glucuronate + SKF 96990  (cytoplasm)
   Genes: 1203258.5.2859_56.peg

136. SKF 89124 Glucuronide beta-glucuronidase
   H2O + SKF 89124 Glucuronide → D-glucuronate + Hydroxy Ropinirole  (cytoplasm)
   Genes: 1203258.5.2859_56.peg

137. rosuvastatin-glucuronide beta-glucuronidase
   2 H2O + rosuvastatin-glucuronide → 2 D-glucuronate + 2 H+ + rosuvastatin  (cytoplasm)
   Genes: 1203258.5.2859_56.peg

138. SCH 488128 beta-glucuronidase
   H2O + SCH 488128 → Ezetimibe + D-glucuronate  (cytoplasm)
   Genes: 1203258.5.2859_56.peg

139. SCH 57871 Glucuronide beta-glucuronidase
   H2O + SCH 57871 Glucuronide → D-glucuronate + SCH 57871  (cytoplasm)
   Genes: 1203258.5.2859_56.peg

140. Nw 1689 Acyl Glucuronide beta-glucuronidase
   H2O + Nw 1689 Acyl Glucuronide → D-glucuronate + H+ + Nw 1689 (N-Dealkylated Safinamide)  (cytoplasm)
   Genes: 1203258.5.2859_56.peg

141. Sulfathiazole Glucuronide beta-glucuronidase
   H2O + Sulfathiazole Glucuronide → D-glucuronate + Sulfathiazole  (cytoplasm)
   Genes: 1203258.5.2859_56.peg

142. simvastatin-acyl-glucuronide beta-glucuronidase
   H2O + simvastatin-acyl-glucuronide → D-glucuronate + H+ + simvastatin dihydroxy acid form  (cytoplasm)
   Genes: 1203258.5.2859_56.peg

143. 2-Sulfamoylacetylphenol Glucuronide beta-glucuronidase
   H2O + 2-Sulfamoylacetylphenol Glucuronide → D-glucuronate + H+ + 2-Sulfamoylacetylphenol  (cytoplasm)
   Genes: 1203258.5.2859_56.peg

144. SN38 glucuronide beta-glucuronidase
   H2O + SN38 glucuronide → D-glucuronate + H+ + SN-38  (cytoplasm)
   Genes: 1203258.5.2859_56.peg

145. Sulfinpyrazone Glucuronide beta-glucuronidase
   H2O + Sulfinpyrazone Glucuronide → D-glucuronate + Sulfinpyrazone  (cytoplasm)
   Genes: 1203258.5.2859_56.peg

146. Sulfinpyrazone Sulfone Glucuronide beta-glucuronidase
   H2O + Sulfinpyrazone Sulfone Glucuronide → D-glucuronate + Sulfinpyrazone Sulfone  (cytoplasm)
   Genes: 1203258.5.2859_56.peg

147. Sitagliptin M3 (Ether Glucuronide Conjugate Of A Hydroxylated Derivative) beta-glucuronidase
   H2O + Sitagliptin M3 (Ether Glucuronide Conjugate Of A Hydroxylated Derivative) → D-glucuronate + Sitagliptin  (cytoplasm)
   Genes: 1203258.5.2859_56.peg

148. Sitagliptin M4 (N-Carbomyl Glucuronide Conjugate) beta-glucuronidase
   H2O + H+ + Sitagliptin M4 (N-Carbomyl Glucuronide Conjugate) → CO2 + D-glucuronate + Sitagliptin  (cytoplasm)
   Genes: 1203258.5.2859_56.peg

149. S-4-Hydroxywarfarin Glucuronate beta-glucuronidase
   S-4-Hydroxywarfarin Glucuronate + H2O → S-4-Hydroxywarfarin + D-glucuronate + 2 H+  (cytoplasm)
   Genes: 1203258.5.2859_56.peg

150. S-6-Hydroxywarfarin Glucuronate beta-glucuronidase
   S-6-Hydroxywarfarin Glucuronate + H2O → S-6-Hydroxywarfarin + D-glucuronate + 2 H+  (cytoplasm)
   Genes: 1203258.5.2859_56.peg

151. N-(2-Methyl-3-Chlorophenyl)-Anthranilic Acid beta-glucuronidase
   H2O + N-(2-Methyl-3-Chlorophenyl)-Anthranilic Acid → D-glucuronate + H+ + Tolfenamic Acid  (cytoplasm)
   Genes: 1203258.5.2859_56.peg

152. Troglitazone Glucuronide beta-glucuronidase
   H2O + Troglitazone Glucuronide → D-glucuronate + Troglitazone  (cytoplasm)
   Genes: 1203258.5.2859_56.peg

153. N-(2-Hydroxymethyl-3-Chlorophenyl)-Anthranilic Acid beta-glucuronidase
   H2O + N-(2-Hydroxymethyl-3-Chlorophenyl)-Anthranilic Acid → D-glucuronate + H+ + Tolfenamic Acid 2  (cytoplasm)
   Genes: 1203258.5.2859_56.peg

154. N-(2-Hydroxymethyl-3-Chloro-4-Hydroxyphenyl)-Anthranilic Acid beta-glucuronidase
   H2O + N-(2-Hydroxymethyl-3-Chloro-4-Hydroxyphenyl)-Anthranilic Acid → D-glucuronate + H+ + Tolfenamic Acid 2A  (cytoplasm)
   Genes: 1203258.5.2859_56.peg

155. N-(2-Formyl-3-Chlorophenyl) Anthranilic Acid beta-glucuronidase
   H2O + N-(2-Formyl-3-Chlorophenyl) Anthranilic Acid → D-glucuronate + H+ + Tolfenamic Acid 3  (cytoplasm)
   Genes: 1203258.5.2859_56.peg

156. Tolfenamic Acid M4A beta-glucuronidase
   H2O + Tolfenamic Acid M4A → D-glucuronate + H+ + Tolfenamic Acid 1A  (cytoplasm)
   Genes: 1203258.5.2859_56.peg

157. N-(2-Methyl-3- Chloro-4-Hydroxyphenyl)-Anthranilic Acid beta-glucuronidase
   H2O + N-(2-Methyl-3- Chloro-4-Hydroxyphenyl)-Anthranilic Acid → D-glucuronate + H+ + Tolfenamic Acid 1A  (cytoplasm)
   Genes: 1203258.5.2859_56.peg

158. Tolfenamic Acid M5A beta-glucuronidase
   H2O + Tolfenamic Acid M5A → D-glucuronate + Tolfenamic Acid 1B  (cytoplasm)
   Genes: 1203258.5.2859_56.peg

159. Tolfenamic Acid M5B beta-glucuronidase
   H2O + Tolfenamic Acid M5B → D-glucuronate + N-(2-Methyl-3-Chloro-5-Hydroxyphenyl)-Anthranilic Acid  (cytoplasm)
   Genes: 1203258.5.2859_56.peg

160. N-(2-Methyl-3-Chloro-5-Hydroxyphenyl)-Anthranilic Acid beta-glucuronidase
   H2O + N-(2-Methyl-3-Chloro-5-Hydroxyphenyl)-Anthranilic Acid → D-glucuronate + H+ + Tolfenamic Acid 1B  (cytoplasm)
   Genes: 1203258.5.2859_56.peg

161. N-(2-Carboxy-3-Chlorophenyl)-Anthranilic Acid beta-glucuronidase
   H2O + N-(2-Carboxy-3-Chlorophenyl)-Anthranilic Acid → D-glucuronate + H+ + Tolfenamic Acid 4  (cytoplasm)
   Genes: 1203258.5.2859_56.peg

162. N-(2-Methyl-3-Chloro-4-Metoxyphenyl)-Anthranilic Acid beta-glucuronidase
   H2O + N-(2-Methyl-3-Chloro-4-Metoxyphenyl)-Anthranilic Acid → D-glucuronate + H+ + Tolfenamic Acid 1X  (cytoplasm)
   Genes: 1203258.5.2859_56.peg

163. Telmisartan Glucuronide beta-glucuronidase
   H2O + Telmisartan Glucuronide → D-glucuronate + H+ + Telmisartan  (cytoplasm)
   Genes: 1203258.5.2859_56.peg

164. Tolcapone N-Acetyl Amino Glucuronide beta-glucuronidase
   H2O + Tolcapone N-Acetyl Amino Glucuronide → D-glucuronate + Tolcapone N-Acetyl Amino Metabolite  (cytoplasm)
   Genes: 1203258.5.2859_56.peg

165. Tolcapone Amine Glucuronide beta-glucuronidase
   H2O + Tolcapone Amine Glucuronide → D-glucuronate + Tolcapone Amine Derivative  (cytoplasm)
   Genes: 1203258.5.2859_56.peg

166. Tolcapone 3-Beta-D-Glucuronide beta-glucuronidase
   H2O + Tolcapone 3-Beta-D-Glucuronide → D-glucuronate + Tolcapone  (cytoplasm)
   Genes: 1203258.5.2859_56.peg

167. Tempol 1-O-Glucuronide And 4-O-Glucoside beta-glucuronidase
   H2O + Tempol 1-O-Glucuronide And 4-O-Glucoside → D-glucuronate + H+ + Tempol 4-O-Glucoside  (cytoplasm)
   Genes: 1203258.5.2859_56.peg

168. Tempol 4-O-Glucuronide beta-glucuronidase
   H2O + Tempol 4-O-Glucuronide → D-glucuronate + H+ + Tempol Hydroxylamine  (cytoplasm)
   Genes: 1203258.5.2859_56.peg

169. thiomethyl-sulphoxide-acetaminophen-glucuronide beta-glucuronidase
   H2O + thiomethyl-sulphoxide-acetaminophen-glucuronide → D-glucuronate + thiomethyl-sulphoxide-conjugate-acetaminophen  (cytoplasm)
   Genes: 1203258.5.2859_56.peg

170. Eltrombopag M3 (Glucuronide Conjugate) beta-glucuronidase
   2 S-Adenosyl-L-homocysteine + Eltrombopag M3 (Glucuronide Conjugate) + 4 H+ + 2 NADH → 2 S-Adenosyl-L-methionine + D-glucuronate + 2 NAD+ + Sb-611855 (Intermediate Of M3)  (cytoplasm)
   Genes: 1203258.5.2859_56.peg

171. glucuronide-conjugate of 3-methoxy-acetaminophen beta-glucuronidase
   S-Adenosyl-L-methionine + glucuronide-conjugate of 3-methoxy-acetaminophen + H2O → 3-methoxy-acetaminophen + S-Adenosyl-L-homocysteine + D-glucuronate + H+  (cytoplasm)
   Genes: 1203258.5.2859_56.peg

Genes: 1203258.5.2859_56.peg, 1203258.5.2419.peg, 1203258.5.746.peg

Subsystem: Drug metabolism